AGORA 1.03 Selenomonas ruminantium AC2024: Methionine and cysteine metabolism
Organism: Selenomonas ruminantium AC2024
22 reactions and 15 genes.

1. Adenosylhomocysteinase
   S-Adenosyl-L-homocysteine + H2O <-> Adenosine + L-homocysteine  (cytosol)
   Genes: g.242786.CDS.1497

2. O-Acetyl-L-homoserine acetate-lyase
   O-Acetyl-L-homoserine + Reduced thioredoxin + thiosulfate(2-) <-> acetate + H+ + L-homocysteine + Sulfite + Oxidized thioredoxin  (cytosol)
   Genes: g.242786.CDS.1613

3. cysteine synthase (Thiosulfate)
   O-Acetyl-L-serine + Reduced thioredoxin + thiosulfate(2-) <-> acetate + L-cysteine + H+ + Sulfite + Oxidized thioredoxin  (cytosol)
   Genes: g.242786.CDS.1505

4. Cysteine Desulfhydrase, EC 4.4.1.1, 4.4.1.28, 4.4.1.8
   L-cysteine + H2O -> Hydrogen sulfide + Ammonium + pyruvate  (cytosol)
   Genes: g.242786.CDS.1883

5. O-acetylhomoserine (thiol)-lyase, EC 2.5.1.49
   O-Acetyl-L-homoserine + Hydrogen sulfide -> acetate + H+ + L-homocysteine  (cytosol)
   Genes: g.242786.CDS.1613

6. Cystathionine Beta-Synthase, EC 4.2.1.22
   L-homocysteine + L-serine -> L-cystathionine + H2O  (cytosol)
   Genes: g.242786.CDS.1706 or g.242786.CDS.1706

7. Cystathionine G-Lyase, EC 4.4.1.1
   L-cystathionine + H2O -> 2-Oxobutanoate + L-cysteine + Ammonium  (cytosol)
   Genes: g.242786.CDS.1883

8. O-succinylhomoserine lyase (elimination), reversible, EC 2.5.1.48, 4.2.99.9, 4.3.1
   H2O + O-Succinyl-L-homoserine <-> 2-Oxobutanoate + H+ + Ammonium + Succinate  (cytosol)

9. O-succinylhomoserine lyase reversible
   L-cysteine + O-Succinyl-L-homoserine <-> L-cystathionine + H+ + Succinate  (cytosol)

10. cystathionine b-lyase, EC 4.4.1.8
   L-cystathionine + H2O -> L-homocysteine + Ammonium + pyruvate  (cytosol)

11. Methionine Synthase, EC 2.1.1.13
   5-Methyltetrahydrofolate + L-homocysteine -> H+ + L-methionine + 5,6,7,8-Tetrahydrofolate  (cytosol)
   Genes: g.242786.CDS.1517

12. Methionine Adenosyltransferase, EC 2.5.1.6
   ATP + H2O + L-methionine -> S-Adenosyl-L-methionine + phosphate + Diphosphate  (cytosol)
   Genes: g.242786.CDS.1733

13. O-Acetyl-L-homoserine succinate-lyase (adding cysteine), EC 2.5.1.48
   O-Acetyl-L-homoserine + L-cysteine -> acetate + L-cystathionine + H+  (cytosol)

14. cysteine synthase, EC 2.5.1.47, 2.5.1.65
   O-Acetyl-L-serine + Hydrogen sulfide -> acetate + L-cysteine + H+  (cytosol)
   Genes: g.242786.CDS.1505

15. O-succinylhomoserine lyase (H2S), irreversible, EC 2.5.1.-, 2.5.1.48
   Hydrogen sulfide + O-Succinyl-L-homoserine -> H+ + L-homocysteine + Succinate  (cytosol)
   Genes: g.242786.CDS.1613

16. homoserine O-trans-acetylase, EC 2.3.1.31
   Acetyl-CoA + L-homoserine <-> O-Acetyl-L-homoserine + CoA  (cytosol)
   Genes: g.242786.CDS.1605

17. homoserine O-succinyltransferase, EC 2.3.1.46
   L-homoserine + Succinyl-CoA -> CoA + O-Succinyl-L-homoserine  (cytosol)
   Genes: g.242786.CDS.599

18. 3-Mercaptolactate:NAD+ Oxidoreductase
   3-Mercaptolactate + NAD+ <-> H+ + 3-mercaptopyruvate + NADH  (cytosol)
   Genes: g.242786.CDS.674 or g.242786.CDS.1125

19. 3-Mercaptopyruvate Sulfurtransferase, EC 2.8.1.2
   hydrogen cyanide + 3-mercaptopyruvate -> H+ + pyruvate + thiocyanate  (cytosol)
   Genes: g.242786.CDS.1723

20. S-ribosylhomocysteine cleavage enzyme, EC 4.4.1.21
   S-Ribosyl-L-homocysteine -> 4,5-dihydroxy-2,3-pentanedione + L-homocysteine  (cytosol)

21. Serine acetyltransferase (EC 2.3.1.30)
   Acetyl-CoA + L-serine -> O-Acetyl-L-serine + CoA  (cytosol)
   Genes: g.242786.CDS.1420

22. L-Serine Ammonia-Lyase Ec:4.3.1.17
   L-serine -> Ammonium + pyruvate  (cytosol)
   Genes: g.242786.CDS.2287 and g.242786.CDS.2065

Genes: g.242786.CDS.1497, g.242786.CDS.1613, g.242786.CDS.1883, g.242786.CDS.1505, g.242786.CDS.1706, g.242786.CDS.1605, g.242786.CDS.599, g.242786.CDS.674, g.242786.CDS.1125, g.242786.CDS.1723, g.242786.CDS.1733, g.242786.CDS.1517, g.242786.CDS.1420, g.242786.CDS.2287, g.242786.CDS.2065